Path2Models BMID000000141300: Glycosphingolipid biosynthesis - ganglio series
Organism: Cronobacter sakazakii (strain ATCC BAA-894)
2 reactions and 1 gene.
The model assigns no subsystems; reactions are grouped by the KEGG pathway of their KEGG reaction, so a group may be only a fragment of its pathway. Arrows are two-way because the pipeline did not curate directions.

- H(+) + UDP + beta-D-GalNAc-(1->4)-[alpha-Neu5Ac-(2->3)]-beta-D-Gal-(1->4)-beta-D-Glc-(1<->1')-Cer <=> UDP-N-acetyl-alpha-D-galactosamine + alpha-N-acetylneuraminyl-(2->3)-alpha-D-galactosyl-(1->4)-beta-D-glucosyl-(1<->1)-ceramide in the intracellular. (N-Acetylneuraminyl)-galactosylglucosylceramide N-acetylgalactosaminyltransferase (EC 2.4.1.165, 2.4.1.92), encoded by ESA_02655. KEGG R04584, R04615.
- H2O + beta-D-GalNAc-(1->4)-[alpha-Neu5Ac-(2->3)]-beta-D-Gal-(1->4)-beta-D-Glc-(1<->1')-Cer <=> N-acetyl-D-galactosamine + alpha-N-acetylneuraminyl-(2->3)-alpha-D-galactosyl-(1->4)-beta-D-glucosyl-(1<->1)-ceramide in the intracellular. N-Acetyl-D-galactosaminyl-(N-acetylneuraminyl)-D-galactosyl-D- glucosylceramide N-acetylhexosaminohydrolase (EC 3.2.1.52), encoded by ESA_02655. KEGG R04586, R06004.